100053.8 (emmamglass/ProbioticsAndWomensHealth): Lysine biosynthesis
Organism: Leptospira alexanderi
11 reactions and 14 genes.
The model file names no subsystems; reactions are grouped by the subsystem or pathway that their identifiers have in BiGG, VMH, KEGG or MetaCyc, so a group may be only a fragment of its pathway.
The model names genes by KEGG entries, such as dol:Dole_2976. These are probably homologs, not this organism's own genes.

1. N6-(L-1,3-Dicarboxypropyl)-L-Lysine:Nad+ Oxidoreductase (L-Lysine-Forming), EC 1.5.1.7
   Saccharopine + H2O + NAD <-> L-Lysine + NADH + 2-Oxoglutarate + H+  (cytosol)
   Genes: dol:Dole_2976

2. Ll-Dap Aminotransferase, EC 2.6.1.83
   LL-2,6-Diaminopimelate + 2-Oxoglutarate -> tetrahydrodipicolinate + H2O + L-Glutamate + H+  (cytosol)
   Genes: lmay:DPV73_09440

3. N-Succinyl-L-2,6-Diaminoheptanedioate:2-Oxoglutarate Amino-Transferase, EC 2.6.1.17
   N-Succinyl-L-2,6-diaminopimelate + 2-Oxoglutarate <-> N-Succinyl-L-2-amino-6-oxopimelate + L-Glutamate  (cytosol)
   Genes: lwl:FHG68_09520

4. Succinyl-Coa:2,3,4,5-Tetrahydropyridine-2,6-Dicarboxylate N-Succinyltransferase, EC 2.3.1.117
   H2O + Succinyl-CoA + tetrahydrodipicolinate <-> N-Succinyl-L-2-amino-6-oxopimelate + CoA  (cytosol)

5. (S)-2,3,4,5-tetrahydropyridine-2,6-dicarboxylate:NAD(P)+ oxidoreductase, EC 1.3.1.26
   NAD + tetrahydrodipicolinate <-> Dihydrodipicolinate + NADH + H+  (cytosol)
   Genes: lwl:FHG68_05460

6. (S)-2,3,4,5-tetrahydropyridine-2,6-dicarboxylate:NAD(P)+ oxidoreductase, EC 1.3.1.26
   NADP + tetrahydrodipicolinate <-> NADPH + H+ + Dihydrodipicolinate  (cytosol)
   Genes: lwl:FHG68_05460

7. N-Succinyl-LL-2,6-diaminoheptanedioate amidohydrolase, EC 3.5.1.18
   N-Succinyl-L-2,6-diaminopimelate + H2O <-> Succinate + LL-2,6-Diaminopimelate  (cytosol)
   Genes: mpz:Marpi_0956

8. DAPE, EC 5.1.1.7
   LL-2,6-Diaminopimelate <-> meso-2,6-Diaminopimelate  (cytosol)
   Genes: lbj:LBJ_0071

9. Udp-N-Acetylmuramoyl-L-Alanyl-D-Glutamate:(L)-Meso-2,6-Diaminoheptanedioate Gamma-Ligase (Adp-Forming), EC 6.3.2.13
   meso-2,6-Diaminopimelate + UDP-N-acetylmuramoyl-L-alanyl-D-glutamate + ATP -> UDP-N-acetylmuramoyl-L-alanyl-D-gamma-glutamyl-meso-2-6-diaminopimelate + ADP + Phosphate + H+  (cytosol)
   Genes: lwl:FHG68_16125 or mew:MSWAN_0430

10. UDP-N-acetylmuramoyl-L-alanyl-D-glutamyl-meso-2,6-diaminopimeloyl-D-alanyl-D-alanine synthetase, EC 6.3.2.10, 6.3.2.15
   ATP + Ala-Ala + UDP-N-acetylmuramoyl-L-alanyl-D-gamma-glutamyl-meso-2-6-diaminopimelate <-> UDP-N-acetylmuramoyl-L-alanyl-D-glutamyl-6-carboxy-L-lysyl-D-alanyl- D-alanine + ADP + Phosphate + H+  (cytosol)
   Genes: dsf:UWK_01734 or slac:SKTS_14590 or lwl:FHG68_13295 or hmo:HM1_1592 or net:Neut_0908

11. DAP-decarboxylase, EC 4.1.1.20
   H+ + meso-2,6-Diaminopimelate -> CO2 + L-Lysine  (cytosol)
   Genes: lmay:DPV73_03855